# Metabolic pathways - Sphingobacterium multivorum (part 4 of 7)
KEGG pathway smui01100
Organism: Sphingobacterium multivorum (Prokaryotes > Bacteria > Bacteroidota > Sphingobacterium)
Projected from a reference pathway through KEGG orthologs, so not all of it need apply to this organism.

[De novo pyrimidine biosynthesis, glutamine (+ PRPP) => UMP (module M00051, partly present)]
3. N-Carbamoyl-L-aspartate <=> (S)-Dihydroorotate. (S)-Dihydroorotate + H2O <=> N-Carbamoyl-L-aspartate (R01993, EC 3.5.2.3). Catalysed by dihydroorotase: I6J00_07765, I6J00_24425.
4. (S)-Dihydroorotate <=> Orotate. (S)-Dihydroorotate + Quinone <=> Orotate + Hydroquinone (R01868, EC 1.3.5.2). Catalysed by dihydroorotate dehydrogenase: I6J00_04640.
5. Orotate + 5-Phospho-alpha-D-ribose 1-diphosphate <=> Orotidine 5'-phosphate. Orotidine 5'-phosphate + Diphosphate <=> Orotate + 5-Phospho-alpha-D-ribose 1-diphosphate (R01870, EC 2.4.2.10). Catalysed by orotate phosphoribosyltransferase: I6J00_07875.
6. Orotidine 5'-phosphate <=> UMP. Orotidine 5'-phosphate <=> UMP + CO2 (R00965, EC 4.1.1.23). Catalysed by orotidine-5'-phosphate decarboxylase: pyrF (I6J00_05545).

[Arginine biosynthesis, glutamate => acetylcitrulline => arginine (module M00845, partly present)]
1. L-Glutamate <=> N-Acetyl-L-glutamate. Reaction R00259. No gene is listed for this step.
2. N-Acetyl-L-glutamate <=> N-Acetyl-L-glutamate 5-phosphate. ATP + N-Acetyl-L-glutamate <=> ADP + N-Acetyl-L-glutamate 5-phosphate (R02649, EC 2.7.2.8). Catalysed by acetylglutamate kinase: argB (I6J00_19610).
3. N-Acetyl-L-glutamate 5-phosphate <=> N-Acetyl-L-glutamate 5-semialdehyde. N-Acetyl-L-glutamate 5-semialdehyde + Orthophosphate + NADP+ <=> N-Acetyl-L-glutamate 5-phosphate + NADPH + H+ (R03443, EC 1.2.1.38). Catalysed by N-acetyl-gamma-glutamyl-phosphate reductase: I6J00_19810.
4. N-Acetyl-L-glutamate 5-semialdehyde <=> N-Acetylornithine. N-Acetylornithine + 2-Oxoglutarate <=> N-Acetyl-L-glutamate 5-semialdehyde + L-Glutamate (R02283, EC 2.6.1.11). Catalysed by acetylornithine/N-succinyldiaminopimelate aminotransferase: I6J00_19600, I6J00_21925.
5. N-Acetylornithine + Carbamoyl phosphate <=> N-Acetyl-L-citrulline. Reaction R07245. No gene is listed for this step.
6. N-Acetyl-L-citrulline <=> L-Citrulline. N-Acetyl-L-citrulline + H2O <=> Acetate + L-Citrulline (R09107, EC 3.5.1.16). Catalysed by acetylornithine deacetylase: I6J00_19620.
7. L-Citrulline + L-Aspartate <=> N-(L-Arginino)succinate. ATP + L-Citrulline + L-Aspartate <=> AMP + Diphosphate + N-(L-Arginino)succinate (R01954, EC 6.3.4.5). Catalysed by argininosuccinate synthase: argG (I6J00_19805).
8. N-(L-Arginino)succinate <=> L-Arginine + Fumarate. N-(L-Arginino)succinate <=> Fumarate + L-Arginine (R01086, EC 4.3.2.1). Catalysed by argininosuccinate lyase: argH (I6J00_19920).

[PreQ1 biosynthesis, GTP => 7-Aminomethyl-7-deazaguanine (module M00988, partly present)]
1. GTP <=> Formamidopyrimidine nucleoside triphosphate. Reaction R00428 (folE), as in step 1 of module M00126.
2. Formamidopyrimidine nucleoside triphosphate <=> 2,5-Diaminopyrimidine nucleoside triphosphate. Reaction R05046 (folE), as in step 2 of module M00126.
3. 2,5-Diaminopyrimidine nucleoside triphosphate <=> 2,5-Diamino-6-(5'-triphosphoryl-3',4'-trihydroxy-2'-oxopentyl)-amino-4-oxopyrimidine. Reaction R05048 (folE), as in step 3 of module M00126.
4. 2,5-Diamino-6-(5'-triphosphoryl-3',4'-trihydroxy-2'-oxopentyl)-amino-4-oxopyrimidine <=> 7,8-Dihydroneopterin 3'-triphosphate. Reaction R04639 (folE), as in step 4 of module M00126.
5. 7,8-Dihydroneopterin 3'-triphosphate <=> 6-Carboxy-5,6,7,8-tetrahydropterin. 7,8-Dihydroneopterin 3'-triphosphate + H2O <=> 6-Carboxy-5,6,7,8-tetrahydropterin + Acetaldehyde + Triphosphate (R09959, EC 4.1.2.50). Catalysed by 6-pyruvoyltetrahydropterin/6-carboxytetrahydropterin synthase: I6J00_16785.
6. 6-Carboxy-5,6,7,8-tetrahydropterin <=> 7-Carboxy-7-carbaguanine. 6-Carboxy-5,6,7,8-tetrahydropterin <=> 7-Carboxy-7-carbaguanine + Ammonia (R10002, EC 4.3.99.3). Catalysed by 7-carboxy-7-deazaguanine synthase: I6J00_07675.
7. 7-Carboxy-7-carbaguanine <=> 7-Cyano-7-carbaguanine. Reaction R09978. No gene is listed for this step.
8. 7-Cyano-7-carbaguanine <=> 7-Aminomethyl-7-carbaguanine. Reaction R07605. No gene is listed for this step.

[Shikimate pathway, phosphoenolpyruvate + erythrose-4P => chorismate (module M00022, partly present)]
1. Phosphoenolpyruvate + D-Erythrose 4-phosphate <=> 2-Dehydro-3-deoxy-D-arabino-heptonate 7-phosphate. Reaction R01826. No gene is listed for this step.
2. 2-Dehydro-3-deoxy-D-arabino-heptonate 7-phosphate <=> 3-Dehydroquinate. 2-Dehydro-3-deoxy-D-arabino-heptonate 7-phosphate <=> 3-Dehydroquinate + Orthophosphate (R03083, EC 4.2.3.4). Catalysed by 3-dehydroquinate synthase: aroB (I6J00_00830).
3. 3-Dehydroquinate <=> 3-Dehydroshikimate. 3-Dehydroquinate <=> 3-Dehydroshikimate + H2O (R03084, EC 4.2.1.10). Catalysed by 3-dehydroquinate dehydratase II: aroQ (I6J00_07530).
4. 3-Dehydroshikimate <=> Shikimate. Reaction R02413. No gene is listed for this step.
5. Shikimate <=> Shikimate 3-phosphate. ATP + Shikimate <=> ADP + Shikimate 3-phosphate (R02412, EC 2.7.1.71). Catalysed by shikimate kinase: I6J00_21815.
6. Shikimate 3-phosphate <=> 5-O-(1-Carboxyvinyl)-3-phosphoshikimate. Phosphoenolpyruvate + Shikimate 3-phosphate <=> Orthophosphate + 5-O-(1-Carboxyvinyl)-3-phosphoshikimate (R03460, EC 2.5.1.19). Catalysed by 3-phosphoshikimate 1-carboxyvinyltransferase: aroA (I6J00_11820).
7. 5-O-(1-Carboxyvinyl)-3-phosphoshikimate <=> Chorismate. 5-O-(1-Carboxyvinyl)-3-phosphoshikimate <=> Chorismate + Orthophosphate (R01714, EC 4.2.3.5). Catalysed by chorismate synthase: aroC (I6J00_11825).

[Trehalose biosynthesis, D-glucose-1P => trehalose (module M00565, partly present)]
1. D-Glucose 1-phosphate <=> ADP-glucose. Reaction R00948 (I6J00_00545, I6J00_00725), as in step 3 of module M00854.
2. ADP-glucose <=> Amylose. Reaction R02421 (I6J00_00540, I6J00_14080), as in step 4 of module M00854.
3. Amylose <=> Starch. Reaction R02110 (glgB), as in step 5 of module M00854.
4. Starch <=> Maltodextrin. Starch + n H2O <=> (n+1) Maltodextrin (R11261, EC 3.2.1.68). Catalysed by isoamylase: glgX (I6J00_02815).
5. Maltodextrin <=> 1-alpha-D-[(1->4)-alpha-D-Glucosyl](n-1)-alpha-D-glucopyranoside. Reaction R01824. No gene is listed for this step.
6. 1-alpha-D-[(1->4)-alpha-D-Glucosyl](n-1)-alpha-D-glucopyranoside <=> alpha,alpha-Trehalose. 1-alpha-D-[(1->4)-alpha-D-Glucosyl](n-1)-alpha-D-glucopyranoside + H2O <=> alpha,alpha-Trehalose + Maltodextrin (R11256, EC 3.2.1.141). Catalysed by maltooligosyltrehalose trehalohydrolase: treZ (I6J00_02820).

[Ascorbate biosynthesis, animals, glucose-1P => ascorbate (module M00129, partly present)]
1. D-Glucose 1-phosphate <=> UDP-glucose. Reaction R00289 (I6J00_16570), as in step 1 of module M00854.
2. UDP-glucose <=> UDP-glucuronate. UDP-glucose + H2O + 2 NAD+ <=> UDP-glucuronate + 2 NADH + 2 H+ (R00286, EC 1.1.1.22). Catalysed by UDPglucose 6-dehydrogenase: I6J00_15195, I6J00_17790, I6J00_18215.
3. UDP-glucuronate <=> beta-D-Glucuronoside. Reaction R01383. No gene is listed for this step.
4. beta-D-Glucuronoside <=> D-Glucuronate. H2O + beta-D-Glucuronoside <=> D-Glucuronate + Alcohol (R01478, EC 3.2.1.31). Catalysed by beta-glucuronidase: I6J00_23040.
5. D-Glucuronate <=> L-Gulonate. Reaction R01481. No gene is listed for this step.
6. L-Gulonate <=> L-Gulono-1,4-lactone. L-Gulono-1,4-lactone + H2O <=> L-Gulonate (R02933, EC 3.1.1.17). Catalysed by gluconolactonase: I6J00_00070, I6J00_05765.
7. L-Gulono-1,4-lactone => Ascorbate. Reaction R03184 then R00647 or R10053. No gene is listed for this step.

[Glucuronate degradation, glucuronate => pyruvate + glyceraldehyde-3P (module M00061, partly present)]
1. D-Glucuronate <=> D-Fructuronate (R01482, EC 5.3.1.12). Catalysed by glucuronate isomerase: uxaC.
2. D-Fructuronate <=> D-Mannonate. Reaction R02454. No gene is listed for this step.
3. D-Mannonate <=> 2-Dehydro-3-deoxy-D-gluconate. D-Mannonate <=> 2-Dehydro-3-deoxy-D-gluconate + H2O (R05606, EC 4.2.1.8). Catalysed by mannonate dehydratase: uxuA (I6J00_24625).
4. 2-Dehydro-3-deoxy-D-gluconate <=> 2-Dehydro-3-deoxy-6-phospho-D-gluconate. Reaction R01541 (I6J00_15540), as in step 4 of module M00631.
5. 2-Dehydro-3-deoxy-6-phospho-D-gluconate <=> Pyruvate + D-Glyceraldehyde 3-phosphate. Reaction R05605 (I6J00_15545), as in step 5 of module M00631.

[Pantothenate biosynthesis, valine/L-aspartate => pantothenate (module M00119, partly present)]
1. L-Valine <=> 3-Methyl-2-oxobutanoic acid. Reaction R01214 (I6J00_00275, I6J00_13855, I6J00_14210), as in step 5 of module M00019.
2. 3-Methyl-2-oxobutanoic acid <=> 2-Dehydropantoate. 5,10-Methylenetetrahydrofolate + 3-Methyl-2-oxobutanoic acid + H2O <=> Tetrahydrofolate + 2-Dehydropantoate (R01226, EC 2.1.2.11). Catalysed by 3-methyl-2-oxobutanoate hydroxymethyltransferase: panB (I6J00_05560).
3. 2-Dehydropantoate <=> (R)-Pantoate. Reaction R02472. No gene is listed for this step.
4. New starting compound: L-Aspartate <=> beta-Alanine. L-Aspartate <=> beta-Alanine + CO2 (R00489, EC 4.1.1.11). Catalysed by aspartate 1-decarboxylase: I6J00_14090.
5. (R)-Pantoate + beta-Alanine <=> Pantothenate. ATP + (R)-Pantoate + beta-Alanine <=> AMP + Diphosphate + Pantothenate (R02473, EC 6.3.2.1). Catalysed by pantoate--beta-alanine ligase: I6J00_14085.

[Assimilatory sulfate reduction, sulfate => H2S (module M00176, partly present)]
1. Sulfate <=> Adenylyl sulfate. ATP + Sulfate <=> Diphosphate + Adenylyl sulfate (R00529, EC 2.7.7.4). Catalysed by sulfate adenylyltransferase subunit 1: I6J00_03480; sulfate adenylyltransferase subunit 2: cysD (I6J00_03485).
2. Adenylyl sulfate <=> 3'-Phosphoadenylyl sulfate. Reaction R00509. No gene is listed for this step.
3. 3'-Phosphoadenylyl sulfate <=> Sulfite. Thioredoxin + 3'-Phosphoadenylyl sulfate <=> Thioredoxin disulfide + Sulfite + Adenosine 3',5'-bisphosphate (R02021, EC 1.8.4.8). Catalysed by phosphoadenosine phosphosulfate reductase: I6J00_03490.
4. Sulfite <=> Hydrogen sulfide. Hydrogen sulfide + 3 NADP+ + 3 H2O <=> Sulfite + 3 NADPH + 3 H+ (R00858, EC 1.8.1.2). Catalysed by sulfite reductase (NADPH) flavoprotein alpha-component: I6J00_08785. Alternatively: Hydrogen sulfide + 6 Oxidized ferredoxin + 3 H2O <=> Sulfite + 6 Reduced ferredoxin + 6 H+ (R00859, EC 1.8.7.1). Catalysed by sulfite reductase (ferredoxin): I6J00_03505.

[Cysteine biosynthesis, methionine => cysteine (module M00609, partly present)]
1. L-Methionine <=> S-Adenosyl-L-methionine. Orthophosphate + Diphosphate + S-Adenosyl-L-methionine <=> ATP + L-Methionine + H2O (R00177, EC 2.5.1.6). Catalysed by S-adenosylmethionine synthetase: I6J00_15805.
2. S-Adenosyl-L-methionine <=> S-Adenosyl-L-homocysteine. Reaction R10404. No gene is listed for this step.
3. S-Adenosyl-L-homocysteine <=> S-Ribosyl-L-homocysteine. S-Adenosyl-L-homocysteine + H2O <=> S-Ribosyl-L-homocysteine + Adenine (R00194, EC 3.2.2.9). Catalysed by adenosylhomocysteine nucleosidase: I6J00_04065.
4. S-Ribosyl-L-homocysteine <=> L-Homocysteine. S-Ribosyl-L-homocysteine <=> (S)-4,5-Dihydroxypentane-2,3-dione + L-Homocysteine (R01291, EC 4.4.1.21). Catalysed by S-ribosylhomocysteine lyase: I6J00_04060.
5. L-Homocysteine <=> L-Cystathionine. Reaction R10305. No gene is listed for this step.
6. L-Cystathionine <=> L-Cysteine. L-Cystathionine + H2O <=> L-Cysteine + Ammonia + 2-Oxobutanoate (R01001, EC 4.4.1.1). Catalysed by cystathionine gamma-lyase: I6J00_15245.

[Pyrimidine deoxyribonucleotide biosynthesis, UDP => dTTP (module M00938, partly present)]
1. UDP <=> dUDP. Reaction R02018 (nrdE, nrdF), as in step 7 of module M00053.
2. dUDP <=> dUTP. Reaction R02331 (I6J00_15275), as in step 8 of module M00053.
3. dUTP <=> dUMP. Reaction R02100. No gene is listed for this step.
4. dUMP <=> dTMP. dUMP + 5,10-Methylenetetrahydrofolate <=> Dihydrofolate + dTMP (R02101, EC 2.1.1.45). Catalysed by thymidylate synthase: I6J00_22400.
5. dTMP <=> dTDP. Reaction R02094. No gene is listed for this step.
6. dTDP <=> dTTP. ATP + dTDP <=> ADP + dTTP (R02093, EC 2.7.4.6). Catalysed by nucleoside-diphosphate kinase: I6J00_15275.

[UDP-MurNAc biosynthesis, Fru-6P => UDP-MurNAc (module M00995, partly present)]
1. D-Fructose 6-phosphate <=> D-Glucosamine 6-phosphate. L-Glutamine + D-Fructose 6-phosphate <=> L-Glutamate + D-Glucosamine 6-phosphate (R00768, EC 2.6.1.16). Catalysed by glutamine---fructose-6-phosphate transaminase (isomerizing): glmS (I6J00_05705).
2. D-Glucosamine 6-phosphate <=> alpha-D-Glucosamine 1-phosphate. Reaction R02060. No gene is listed for this step.
3. alpha-D-Glucosamine 1-phosphate <=> N-Acetyl-alpha-D-glucosamine 1-phosphate. Reaction R05332. No gene is listed for this step.
4. N-Acetyl-alpha-D-glucosamine 1-phosphate <=> UDP-N-acetyl-alpha-D-glucosamine. Reaction R00416. No gene is listed for this step.
5. UDP-N-acetyl-alpha-D-glucosamine <=> UDP-N-acetyl-3-(1-carboxyvinyl)-D-glucosamine. Phosphoenolpyruvate + UDP-N-acetyl-alpha-D-glucosamine <=> UDP-N-acetyl-3-(1-carboxyvinyl)-D-glucosamine + Orthophosphate (R00660, EC 2.5.1.7). Catalysed by UDP-N-acetylglucosamine 1-carboxyvinyltransferase: murA (I6J00_11715).
6. UDP-N-acetyl-3-(1-carboxyvinyl)-D-glucosamine <=> UDP-N-acetylmuramate. UDP-N-acetylmuramate + NAD+ <=> UDP-N-acetyl-3-(1-carboxyvinyl)-D-glucosamine + NADH + H+ (R03191, EC 1.3.1.98). Catalysed by UDP-N-acetylmuramate dehydrogenase: murB (I6J00_25205). Alternatively: UDP-N-acetylmuramate + NADP+ <=> UDP-N-acetyl-3-(1-carboxyvinyl)-D-glucosamine + NADPH + H+ (R03192, EC 1.3.1.98). Catalysed by UDP-N-acetylmuramate dehydrogenase: murB.

[Phenylalanine biosynthesis, chorismate => phenylpyruvate => phenylalanine (module M00024, partly present)]
1. Chorismate <=> Prephenate (R01715, EC 5.4.99.5). Catalysed by chorismate mutase: I6J00_11815.
2. Prephenate <=> Phenylpyruvate. Prephenate <=> Phenylpyruvate + H2O + CO2 (R01373, EC 4.2.1.51). Catalysed by prephenate dehydratase: I6J00_11810.
3. Phenylpyruvate <=> L-Phenylalanine. L-Phenylalanine + 2-Oxoglutarate <=> Phenylpyruvate + L-Glutamate (R00694, EC 2.6.1.1, 2.6.1.9). Catalysed by aspartate aminotransferase: I6J00_04940, I6J00_12330; histidinol-phosphate aminotransferase: hisC.

[Tyrosine biosynthesis, chorismate => HPP => tyrosine (module M00025, partly present)]
1. Chorismate <=> Prephenate. Reaction R01715 (I6J00_11815), as in step 1 of module M00024.
2. Prephenate <=> 3-(4-Hydroxyphenyl)pyruvate. Prephenate + NAD+ <=> 3-(4-Hydroxyphenyl)pyruvate + CO2 + NADH + H+ (R01728, EC 1.3.1.12). Catalysed by prephenate dehydrogenase: I6J00_08190.
3. 3-(4-Hydroxyphenyl)pyruvate <=> L-Tyrosine. L-Tyrosine + 2-Oxoglutarate <=> 3-(4-Hydroxyphenyl)pyruvate + L-Glutamate (R00734, EC 2.6.1.1, 2.6.1.9). Catalysed by aspartate aminotransferase: I6J00_04940, I6J00_12330; histidinol-phosphate aminotransferase: hisC.

[ADP-LDmanHep biosynthesis, sedoheptulose-7P => ADP-LDmanHep (module M00064, partly present)]
1. Sedoheptulose 7-phosphate <=> D-glycero-beta-D-manno-Heptose 7-phosphate. Reaction R05645. No gene is listed for this step.
2. D-glycero-beta-D-manno-Heptose 7-phosphate <=> D-glycero-beta-D-manno-Heptose 1,7-bisphosphate. ATP + D-glycero-beta-D-manno-Heptose 7-phosphate <=> ADP + D-glycero-beta-D-manno-Heptose 1,7-bisphosphate (R05646, EC 2.7.1.167). Catalysed by D-beta-D-heptose 7-phosphate kinase / D-beta-D-heptose 1-phosphate adenosyltransferase: I6J00_02980.
3. D-glycero-beta-D-manno-Heptose 1,7-bisphosphate <=> D-glycero-beta-D-manno-Heptose 1-phosphate. D-glycero-beta-D-manno-Heptose 1,7-bisphosphate + H2O <=> D-glycero-beta-D-manno-Heptose 1-phosphate + Orthophosphate (R05647, EC 3.1.3.82). Catalysed by D-glycero-D-manno-heptose 1,7-bisphosphate phosphatase: I6J00_02985.
4. D-glycero-beta-D-manno-Heptose 1-phosphate <=> ADP-D-glycero-beta-D-manno-heptose. ATP + D-glycero-beta-D-manno-Heptose 1-phosphate <=> Diphosphate + ADP-D-glycero-beta-D-manno-heptose (R05644, EC 2.7.7.70). Catalysed by D-beta-D-heptose 7-phosphate kinase / D-beta-D-heptose 1-phosphate adenosyltransferase: I6J00_02980.
5. ADP-D-glycero-beta-D-manno-heptose <=> ADP-L-glycero-beta-D-manno-heptose. Reaction R05176. No gene is listed for this step.

[C1-unit interconversion, prokaryotes (module M00140, partly present)]
1. Tetrahydrofolate <=> 5,10-Methylenetetrahydrofolate. 5,10-Methylenetetrahydrofolate + Glycine + H2O <=> Tetrahydrofolate + L-Serine (R00945, EC 2.1.2.1). Catalysed by glycine hydroxymethyltransferase: I6J00_21115.
2. 5,10-Methylenetetrahydrofolate <=> 5,10-Methenyltetrahydrofolate. 5,10-Methylenetetrahydrofolate + NADP+ <=> 5,10-Methenyltetrahydrofolate + NADPH (R01220, EC 1.5.1.5). Catalysed by methylenetetrahydrofolate dehydrogenase (NADP+) / methenyltetrahydrofolate cyclohydrolase: I6J00_12315.
3. 5,10-Methenyltetrahydrofolate <=> 10-Formyltetrahydrofolate. 5,10-Methenyltetrahydrofolate + H2O <=> 10-Formyltetrahydrofolate + H+ (R01655, EC 3.5.4.9). Catalysed by methylenetetrahydrofolate dehydrogenase (NADP+) / methenyltetrahydrofolate cyclohydrolase: I6J00_12315.
4. 10-Formyltetrahydrofolate <=> Tetrahydrofolate. Reaction R00943. No gene is listed for this step.

[C4-dicarboxylic acid cycle, phosphoenolpyruvate carboxykinase type (module M00170, partly present)]
1. Phosphoenolpyruvate <=> Oxaloacetate. Orthophosphate + Oxaloacetate <=> H2O + Phosphoenolpyruvate + CO2 (R00345, EC 4.1.1.31). Catalysed by phosphoenolpyruvate carboxylase: I6J00_25225.
2. Oxaloacetate <=> L-Aspartate. L-Aspartate + 2-Oxoglutarate <=> Oxaloacetate + L-Glutamate (R00355, EC 2.6.1.1). Catalysed by aspartate aminotransferase: I6J00_04940, I6J00_12330.
3. L-Aspartate <=> Oxaloacetate. Reaction R00355 (I6J00_04940, I6J00_12330), as in step 2 of module M00170.
4. Oxaloacetate <=> Phosphoenolpyruvate. Reaction R00341 (pckA), as in step 1 of module M00003.

[Isoleucine biosynthesis, pyruvate => 2-oxobutanoate (module M00535, partly present)]
1. Pyruvate <=> (R)-2-Methylmalate. Reaction R07399. No gene is listed for this step.
2. (R)-2-Methylmalate <=> 2-Methylmaleate. (R)-2-Methylmalate <=> 2-Methylmaleate + H2O (R03896, EC 4.2.1.35). Catalysed by 3-isopropylmalate/(R)-2-methylmalate dehydratase large subunit: leuC; 3-isopropylmalate/(R)-2-methylmalate dehydratase small subunit: leuD.
3. 2-Methylmaleate <=> D-erythro-3-Methylmalate. 2-Methylmaleate + H2O <=> D-erythro-3-Methylmalate (R03898, EC 4.2.1.35). Catalysed by 3-isopropylmalate/(R)-2-methylmalate dehydratase large subunit: leuC; 3-isopropylmalate/(R)-2-methylmalate dehydratase small subunit: leuD.
4. D-erythro-3-Methylmalate <=> 2-Oxobutanoate. 2-Oxobutanoate + CO2 + NADH + H+ <=> D-erythro-3-Methylmalate + NAD+ (R00994, EC 1.1.1.85). Catalysed by 3-isopropylmalate dehydrogenase: leuB.

[Hydroxyproline degradation, trans-4-hydroxy-L-proline => 2-oxoglutarate (module M00948, partly present)]
1. Hydroxyproline <=> cis-4-Hydroxy-D-proline (R03296, EC 5.1.1.8). Catalysed by 4-hydroxyproline epimerase: I6J00_25915.
2. cis-4-Hydroxy-D-proline <=> 1-Pyrroline-4-hydroxy-2-carboxylate. Reaction R11428. No gene is listed for this step.
3. 1-Pyrroline-4-hydroxy-2-carboxylate <=> 2,5-Dioxopentanoate. 1-Pyrroline-4-hydroxy-2-carboxylate + H2O <=> 2,5-Dioxopentanoate + Ammonia (R02280, EC 3.5.4.22). Catalysed by 1-pyrroline-4-hydroxy-2-carboxylate deaminase: I6J00_25905.
4. 2,5-Dioxopentanoate <=> 2-Oxoglutarate. 2,5-Dioxopentanoate + NADP+ + H2O <=> 2-Oxoglutarate + NADPH + H+ (R00264, EC 1.2.1.26, 1.2.1.3). Catalysed by aldehyde dehydrogenase (NAD+): I6J00_08250, I6J00_21795; 2,5-dioxopentanoate dehydrogenase: I6J00_25910.

[Serine biosynthesis, glycerate-3P => serine (module M00020, partly present)]
1. 3-Phospho-D-glycerate <=> 3-Phosphonooxypyruvate. 3-Phospho-D-glycerate + NAD+ <=> 3-Phosphonooxypyruvate + NADH + H+ (R01513, EC 1.1.1.95). Catalysed by D-3-phosphoglycerate dehydrogenase / 2-oxoglutarate reductase: I6J00_00385, I6J00_13890, I6J00_15230, I6J00_16145.
2. 3-Phosphonooxypyruvate <=> O-Phospho-L-serine. O-Phospho-L-serine + 2-Oxoglutarate <=> 3-Phosphonooxypyruvate + L-Glutamate (R04173, EC 2.6.1.52). Catalysed by phosphoserine aminotransferase: serC (I6J00_00380).
3. O-Phospho-L-serine <=> L-Serine. Reaction R00582. No gene is listed for this step.

[Acylglycerol degradation (module M00098, partly present)]
1. Triacylglycerol <=> 1,2-Diacyl-sn-glycerol. Triacylglycerol + H2O <=> 1,2-Diacyl-sn-glycerol + Fatty acid (R02250, EC 3.1.1.3). Catalysed by triacylglycerol lipase: I6J00_24530.
2. 1,2-Diacyl-sn-glycerol <=> 1-Acylglycerol. 1,2-Diacyl-sn-glycerol + H2O <=> 1-Acylglycerol + Fatty acid (R02687, EC 3.1.1.3). Catalysed by triacylglycerol lipase: I6J00_24530.
3. 1-Acylglycerol <=> Glycerol. Reaction R01351. No gene is listed for this step.

[Guanine ribonucleotide degradation, GMP => Urate (module M00959, partly present)]
1. GMP <=> Guanosine. GMP + H2O <=> Guanosine + Orthophosphate (R01227, EC 3.1.3.5). Catalysed by 5'-nucleotidase: I6J00_03860; 5'/3'-nucleotidase: surE (I6J00_10380), surE (I6J00_17015).
2. Guanosine <=> Guanine. Guanosine + Orthophosphate <=> Guanine + alpha-D-Ribose 1-phosphate (R02147, EC 2.4.2.1). Catalysed by purine-nucleoside phosphorylase: I6J00_14945.
3. Guanine <=> Xanthine. Reaction R01676. No gene is listed for this step.
4. Xanthine <=> Urate. Reaction R02103 or R02107. No gene is listed for this step.

[UDP-GalNAcA biosynthesis, UDP-GlcNAc => UDP-GalNAcA (module M01036, partly present)]
1. UDP-N-acetyl-alpha-D-glucosamine <=> UDP-N-acetyl-2-amino-2-deoxy-D-glucuronate. UDP-N-acetyl-alpha-D-glucosamine + 2 NAD+ + H2O <=> UDP-N-acetyl-2-amino-2-deoxy-D-glucuronate + 2 NADH + 2 H+ (R00421, EC 1.1.1.136). Catalysed by UDP-N-acetyl-D-glucosamine/UDP-N-acetyl-D-galactosamine dehydrogenase: I6J00_17670.
2. UDP-N-acetyl-2-amino-2-deoxy-D-glucuronate <=> UDP-N-acetyl-D-galactosaminuronic acid. Reaction R08706. No gene is listed for this step.
3. From the substrate of step 1: UDP-N-acetyl-alpha-D-glucosamine <=> UDP-N-acetyl-D-galactosamine. Reaction R00418. No gene is listed for this step.
4. UDP-N-acetyl-D-galactosamine <=> UDP-N-acetyl-D-galactosaminuronic acid. UDP-N-acetyl-D-galactosamine + 2 NAD+ + H2O <=> UDP-N-acetyl-D-galactosaminuronic acid + 2 NADH + 2 H+ (R06894, EC 1.1.1.-). Catalysed by UDP-N-acetyl-D-glucosamine/UDP-N-acetyl-D-galactosamine dehydrogenase: I6J00_17670.

[Zeaxanthin biosynthesis, lycopene => beta-carotene => zeaxanthin (module M01045, partly present)]
1. Lycopene <=> gamma-Carotene. Reaction R05341. No gene is listed for this step.
2. gamma-Carotene <=> beta-Carotene. Reaction R03824. No gene is listed for this step.
3. beta-Carotene => beta-Cryptoxanthin. beta-Carotene + 2 Reduced ferredoxin + H+ + Oxygen <=> beta-Cryptoxanthin + 2 Oxidized ferredoxin + H2O (R07558, EC 1.14.15.24). Catalysed by beta-carotene 3-hydroxylase: I6J00_10315.
4. beta-Cryptoxanthin => Zeaxanthin. beta-Cryptoxanthin + 2 Reduced ferredoxin + H+ + Oxygen <=> Zeaxanthin + 2 Oxidized ferredoxin + H2O (R07559, EC 1.14.15.24). Catalysed by beta-carotene 3-hydroxylase: I6J00_10315.

[Further reactions]
* 3-Oxopropanoate <=> 3-Hydroxypropanoate. 3-Hydroxypropanoate + NADP+ <=> 3-Oxopropanoate + NADPH + H+ (R09289, EC 1.1.1.-). Catalysed by 3-hydroxy acid dehydrogenase / malonic semialdehyde reductase: I6J00_07580.
* 3-Hydroxypropionyl-CoA <=> Propenoyl-CoA. 3-Hydroxypropionyl-CoA <=> Propenoyl-CoA + H2O (R03045, EC 4.2.1.17). Catalysed by 3-hydroxyacyl-CoA dehydrogenase / enoyl-CoA hydratase / 3-hydroxybutyryl-CoA epimerase: I6J00_06680.
* 3-Oxo-OPC8-CoA <=> OPC6-CoA. OPC6-CoA + Acetyl-CoA <=> CoA + 3-Oxo-OPC8-CoA (R07891, EC 2.3.1.16). Catalysed by acetyl-CoA acyltransferase: I6J00_14620.
* 3-Oxo-OPC6-CoA <=> OPC4-CoA. OPC4-CoA + Acetyl-CoA <=> CoA + 3-Oxo-OPC6-CoA (R07895, EC 2.3.1.16). Catalysed by acetyl-CoA acyltransferase: I6J00_14620.
* 3-Oxo-OPC4-CoA <=> (+)-7-Isojasmonic acid CoA. (+)-7-Isojasmonic acid CoA + Acetyl-CoA <=> CoA + 3-Oxo-OPC4-CoA (R07899, EC 2.3.1.16). Catalysed by acetyl-CoA acyltransferase: I6J00_14620.
* 2-Oxoglutarate <=> L-Glutamate. L-Glutamate + NADP+ + H2O <=> 2-Oxoglutarate + Ammonia + NADPH + H+ (R00248, EC 1.4.1.13, 1.4.1.4). Catalysed by glutamate dehydrogenase (NADP+): gdhA (I6J00_03475); glutamate synthase (NADPH) large chain: gltB (I6J00_20780); glutamate synthase (NADPH) small chain: I6J00_20775.
* D-Erythrose 4-phosphate + Glycerone phosphate <=> Sedoheptulose 1,7-bisphosphate. Sedoheptulose 1,7-bisphosphate <=> Glycerone phosphate + D-Erythrose 4-phosphate (R01829, EC 4.1.2.13). Catalysed by fructose-bisphosphate aldolase, class II: fbaA; fructose-bisphosphate aldolase, class I: I6J00_22485.
* 5'-Methylthioadenosine <=> 5-Methylthio-D-ribose. 5'-Methylthioadenosine + H2O <=> Adenine + 5-Methylthio-D-ribose (R01401, EC 3.2.2.9). Catalysed by adenosylhomocysteine nucleosidase: I6J00_04065.
* trans-Anhydromevalonate 5-phosphate <=> Isopentenyl phosphate. trans-Anhydromevalonate 5-phosphate <=> Isopentenyl phosphate + CO2 (R12895, EC 4.1.1.126). Catalysed by flavin prenyltransferase: I6J00_07770.
* 5-Oxopentanoate <=> Glutarate. 5-Oxopentanoate + NAD+ + H2O <=> Glutarate + NADH + H+ (R02401, EC 1.2.1.20). Catalysed by succinate-semialdehyde dehydrogenase / glutarate-semialdehyde dehydrogenase: I6J00_13125.
* Glutaryl-CoA <=> Crotonoyl-CoA. Glutaryl-CoA + Electron-transferring flavoprotein <=> Crotonoyl-CoA + Reduced electron-transferring flavoprotein + CO2 (R02488, EC 1.3.8.6). Catalysed by glutaryl-CoA dehydrogenase: I6J00_12905, I6J00_19975.
* 1,4-Dihydroxy-2-naphthoyl-CoA <=> 1,4-Dihydroxy-2-naphthoate. 1,4-Dihydroxy-2-naphthoyl-CoA + H2O <=> 1,4-Dihydroxy-2-naphthoate + CoA (R07262, EC 3.1.2.28). Catalysed by 1,4-dihydroxy-2-naphthoyl-CoA hydrolase: I6J00_14855.
* L-2-Aminoadipate 6-semialdehyde <=> L-2-Aminoadipate (R13037). Catalysed by L-aminoadipate-semialdehyde dehydrogenase: I6J00_19970.
* Hydroxypyruvate <=> D-Glycerate. D-Glycerate + NAD+ <=> Hydroxypyruvate + NADH + H+ (R01388, EC 1.1.1.26, 1.1.1.81). Catalysed by glyoxylate reductase: I6J00_08120; glyoxylate/hydroxypyruvate reductase: I6J00_10670.
* 2-Phosphoglycolate <=> Glycolate. 2-Phosphoglycolate + H2O <=> Glycolate + Orthophosphate (R01334, EC 3.1.3.18). Catalysed by phosphoglycolate phosphatase: I6J00_00465, I6J00_18330.
* Hydroxypyruvate <=> D-Glycerate. D-Glycerate + NADP+ <=> Hydroxypyruvate + NADPH + H+ (R01392, EC 1.1.1.79, 1.1.1.81). Catalysed by glyoxylate/hydroxypyruvate reductase: I6J00_10670.
* Uridine <=> alpha-D-Ribose 1-phosphate. Uridine + Orthophosphate <=> Uracil + alpha-D-Ribose 1-phosphate (R01876, EC 2.4.2.3). Catalysed by uridine phosphorylase: I6J00_11790.
* Demethylmenaquinol <=> Menaquinol. Demethylmenaquinol + S-Adenosyl-L-methionine <=> Menaquinol + S-Adenosyl-L-homocysteine (R09736, EC 2.1.1.163). Catalysed by demethylmenaquinone methyltransferase / 2-methoxy-6-polyprenyl-1,4-benzoquinol methylase: ubiE (I6J00_07575).
* 4-Hydroxybenzoate + all-trans-Polyprenyl diphosphate <=> 4-Hydroxy-3-polyprenylbenzoate. all-trans-Polyprenyl diphosphate + 4-Hydroxybenzoate <=> 4-Hydroxy-3-polyprenylbenzoate + Diphosphate (R05000, EC 2.5.1.39). Catalysed by 4-hydroxybenzoate polyprenyltransferase: I6J00_00490.
* 4-Hydroxy-3-polyprenylbenzoate <=> 2-Polyprenylphenol. 2-Polyprenylphenol + CO2 <=> 4-Hydroxy-3-polyprenylbenzoate (R04985, EC 4.1.1.98). Catalysed by 4-hydroxy-3-polyprenylbenzoate decarboxylase: I6J00_12610; flavin prenyltransferase: I6J00_07770.
* 2-Methoxy-6-all-trans-polyprenyl-1,4-benzoquinol <=> 5-Methoxy-2-methyl-3-(all-trans-polyprenyl)benzene-1,4-diol. S-Adenosyl-L-methionine + 2-Methoxy-6-all-trans-polyprenyl-1,4-benzoquinol <=> S-Adenosyl-L-homocysteine + 5-Methoxy-2-methyl-3-(all-trans-polyprenyl)benzene-1,4-diol (R09737, EC 2.1.1.201). Catalysed by demethylmenaquinone methyltransferase / 2-methoxy-6-polyprenyl-1,4-benzoquinol methylase: ubiE.
* D-Xylulose <=> D-Xylulose 5-phosphate. ATP + D-Xylulose <=> ADP + D-Xylulose 5-phosphate (R01639, EC 2.7.1.17). Catalysed by xylulokinase: I6J00_11305.
* 4-Methylbenzyl alcohol <=> p-Tolualdehyde. 4-Methylbenzyl alcohol + NAD+ <=> p-Tolualdehyde + NADH + H+ (R05282, EC 1.1.1.90). Catalysed by aryl-alcohol dehydrogenase: I6J00_08255.
* 2-Methylbenzyl alcohol <=> 2-Methylbenzaldehyde. 2-Methylbenzyl alcohol + NAD+ <=> 2-Methylbenzaldehyde + NADH + H+ (R05348, EC 1.1.1.90). Catalysed by aryl-alcohol dehydrogenase: I6J00_08255.
* 3-Methylbenzyl alcohol <=> 3-Methylbenzaldehyde. 3-Methylbenzyl alcohol + NAD+ <=> 3-Methylbenzaldehyde + NADH + H+ (R05347, EC 1.1.1.90). Catalysed by aryl-alcohol dehydrogenase: I6J00_08255.
* (GlcA)2 (GlcNAc)1 (S)1 <=> (GlcA)1 (GlcNAc)1 (S)1. G13040 + H2O <=> G09660 + D-Glucuronate (R07818, EC 3.2.1.31). Catalysed by beta-glucuronidase: I6J00_23040.
* Phenylacetyl-CoA <=> 2-(1,2-Epoxy-1,2-dihydrophenyl)acetyl-CoA. Phenylacetyl-CoA + Oxygen + NADPH + H+ <=> 2-(1,2-Epoxy-1,2-dihydrophenyl)acetyl-CoA + H2O + NADP+ (R09838, EC 1.14.13.149). Catalysed by ring-1,2-phenylacetyl-CoA epoxidase subunit PaaE: I6J00_07860.
* 5-Carboxy-2-pentenoyl-CoA <=> (3S)-3-Hydroxyadipyl-CoA. 5-Carboxy-2-pentenoyl-CoA + H2O <=> (3S)-3-Hydroxyadipyl-CoA (R06942, EC 4.2.1.17). Catalysed by 3-hydroxyacyl-CoA dehydrogenase / enoyl-CoA hydratase / 3-hydroxybutyryl-CoA epimerase: I6J00_06680.
* (3S)-3-Hydroxyadipyl-CoA <=> 3-Oxoadipyl-CoA. (3S)-3-Hydroxyadipyl-CoA + NAD+ <=> 3-Oxoadipyl-CoA + NADH + H+ (R06941, EC 1.1.1.157, 1.1.1.35). Catalysed by 3-hydroxyacyl-CoA dehydrogenase: I6J00_11000; 3-hydroxybutyryl-CoA dehydrogenase: I6J00_23660; 3-hydroxyacyl-CoA dehydrogenase / enoyl-CoA hydratase / 3-hydroxybutyryl-CoA epimerase: I6J00_06680.
* 3-Oxoadipyl-CoA <=> Succinyl-CoA. Succinyl-CoA + Acetyl-CoA <=> CoA + 3-Oxoadipyl-CoA (R00829, EC 2.3.1.16). Catalysed by acetyl-CoA acyltransferase: I6J00_14620.
* 3,4-Dihydroxy-L-phenylalanine <=> 4,5-seco-Dopa. 3,4-Dihydroxy-L-phenylalanine + Oxygen <=> 4,5-seco-Dopa (R08836, EC 1.13.11.-). Catalysed by 4,5-DOPA dioxygenase extradiol: ygiD (I6J00_11620).
* Coproporphyrin III <=> Fe-coproporphyrin III. Fe-coproporphyrin III + 2 H+ <=> Coproporphyrin III + Fe2+ (R11329, EC 4.99.1.9). Catalysed by protoporphyrin/coproporphyrin ferrochelatase: hemH.
* L-Leucine <=> 4-Methyl-2-oxopentanoate. L-Leucine + 2-Oxoglutarate <=> 4-Methyl-2-oxopentanoate + L-Glutamate (R01090, EC 2.6.1.42). Catalysed by branched-chain amino acid aminotransferase: I6J00_00275, I6J00_13855, I6J00_14210.
* (S)-3-Hydroxy-3-methylglutaryl-CoA <=> Acetoacetate. (S)-3-Hydroxy-3-methylglutaryl-CoA <=> Acetyl-CoA + Acetoacetate (R01360, EC 4.1.3.4). Catalysed by hydroxymethylglutaryl-CoA lyase: I6J00_07840.
* L-Galactose <=> L-Galactono-1,4-lactone. L-Galactose + NAD+ <=> L-Galactono-1,4-lactone + NADH + H+ (R07675, EC 1.1.1.122). Catalysed by D-threo-aldose 1-dehydrogenase: I6J00_10290.
* Pyruvate <=> L-Alanine. L-Alanine + 2-Oxoglutarate <=> Pyruvate + L-Glutamate (R00258, EC 2.6.1.2). Catalysed by alanine-synthesizing transaminase: I6J00_12785.
* Coenzyme M 7-mercaptoheptanoylthreonine-phosphate heterodisulfide <=> Coenzyme B + Coenzyme M. Coenzyme M 7-mercaptoheptanoylthreonine-phosphate heterodisulfide + Dihydromethanophenazine <=> Coenzyme B + Coenzyme M + Methanophenazine (R04540, EC 1.8.98.1). Catalysed by heterodisulfide reductase subunit D: I6J00_25295.
* Anthraniloyl-CoA <=> 2-Methylquinolin-4-ol. Anthraniloyl-CoA + 2 Malonyl-CoA <=> 2-Methylquinolin-4-ol + 3 CO2 + 3 CoA (R12049, EC 2.3.1.-). Catalysed by acyl carrier protein: I6J00_00965, I6J00_19350.
* Indoleglycerol phosphate <=> Indole. Indoleglycerol phosphate <=> Indole + D-Glyceraldehyde 3-phosphate (R02340, EC 4.2.1.20). Catalysed by tryptophan synthase alpha chain: I6J00_20955; tryptophan synthase beta chain: trpB.
